Methane metabolism in Escherichia coli EC4422
Subsystem of AGORA2 Escherichia coli EC4422, a genome-scale metabolic model of Escherichia coli EC4422, version 2.01. It holds 5 reactions and 6 genes.

1. 6-phospho-3-hexuloisomerase, EC 5.3.1.27
   D-arabino-6-Phospho-hex-3-ulose <-> D-Fructose 6-phosphate  (cytosol)
   Genes: ECEC4422_RS03615 or WP_001149589.1

2. alpha,beta-Dihydroxyethyl-TPP:formaldehyde glycolaldehydetransferase
   alpha,beta-Dihydroxyethyl-ThDP + formaldehyde <-> glycerone + H+ + Thiamine diphosphate  (cytosol)
   Genes: WP_000006821.1

3. D-Xylulose-5-phosphate:formaldehyde glycolaldehydetransferase
   formaldehyde + D-xylulose 5-phosphate(2-) <-> glycerone + Glyceraldehyde 3-phosphate  (cytosol)
   Genes: WP_000006821.1

4. formaldehyde dehydrogenase, EC 1.1.1, 1.1.1.284
   hydroxymethylglutathione + NAD+ <-> S-formylglutathionate(1-) + H+ + NADH  (cytosol)
   Genes: ECEC4422_RS21545 or WP_000842102.1

5. S-(hydroxymethyl)glutathione:NADP+ oxidoreductase, EC 1.1.1.284
   S-(hydroxymethyl)glutathione(1-) + NADP+ <-> S-formylglutathionate(1-) + H+ + NADPH  (cytosol)
   Genes: WP_000646142.1 or (ECEC4422_RS21545 or WP_000842102.1)

Genes: ECEC4422_RS03615, WP_001149589.1, WP_000006821.1, ECEC4422_RS21545, WP_000842102.1, WP_000646142.1